# Arginine biosynthesis - Lactococcus lactis AI06
KEGG pathway llj00220
Organism: Lactococcus lactis AI06 (Prokaryotes > Bacteria > Bacilli > Lactococcus)
The steps and any description are KEGG's general ones. This genome's genes are matched to them by orthology.
Class: Metabolism > Amino acid metabolism

Ornithine biosynthesis, glutamate => ornithine (module M00028, complete in this genome):
Step 1: L-Glutamate => N-Acetyl-L-glutamate. Acetyl-CoA + L-Glutamate <=> CoA + N-Acetyl-L-glutamate (R00259, EC 2.3.1.1). Catalysed by glutamate N-acetyltransferase / amino-acid N-acetyltransferase: argJ (LG36_0784).
Step 2: N-Acetyl-L-glutamate => N-Acetyl-L-glutamate 5-phosphate. ATP + N-Acetyl-L-glutamate <=> ADP + N-Acetyl-L-glutamate 5-phosphate (R02649, EC 2.7.2.8). Catalysed by acetylglutamate kinase: argB (LG36_0786).
Step 3: N-Acetyl-L-glutamate 5-phosphate => N-Acetyl-L-glutamate 5-semialdehyde. N-Acetyl-L-glutamate 5-semialdehyde + Orthophosphate + NADP+ <=> N-Acetyl-L-glutamate 5-phosphate + NADPH + H+ (R03443, EC 1.2.1.38). Catalysed by N-acetyl-gamma-glutamyl-phosphate reductase: LG36_0783.
Step 4: N-Acetyl-L-glutamate 5-semialdehyde => N-Acetylornithine. N-Acetylornithine + 2-Oxoglutarate <=> N-Acetyl-L-glutamate 5-semialdehyde + L-Glutamate (R02283, EC 2.6.1.11). Catalysed by acetylornithine/N-succinyldiaminopimelate aminotransferase: argD (LG36_0785).
Step 5: N-Acetylornithine => L-Ornithine. N-Acetylornithine + H2O <=> Acetate + L-Ornithine (R00669, EC 3.5.1.16). Catalysed by acetylornithine deacetylase: argE (LG36_0489). Alternatively: N-Acetylornithine + L-Glutamate <=> L-Ornithine + N-Acetyl-L-glutamate (R02282, EC 2.3.1.35). Catalysed by glutamate N-acetyltransferase / amino-acid N-acetyltransferase: argJ.

Arginine biosynthesis, ornithine => arginine (module M00844, complete in this genome):
Step 1: Carbamoyl phosphate + L-Ornithine => L-Citrulline. Carbamoyl phosphate + L-Ornithine <=> Orthophosphate + L-Citrulline (R01398, EC 2.1.3.3). Catalysed by ornithine carbamoyltransferase: argF (LG36_0787), arcB (LG36_1988).
Step 2: L-Citrulline + L-Aspartate => N-(L-Arginino)succinate. ATP + L-Citrulline + L-Aspartate <=> AMP + Diphosphate + N-(L-Arginino)succinate (R01954, EC 6.3.4.5). Catalysed by argininosuccinate synthase: argG (LG36_0092).
Step 3: N-(L-Arginino)succinate => L-Arginine + Fumarate. N-(L-Arginino)succinate <=> Fumarate + L-Arginine (R01086, EC 4.3.2.1). Catalysed by argininosuccinate lyase: argH (LG36_0093).

Ornithine-ammonia cycle (module M00978, partly present):
Step 1: Ammonia => L-Glutamine. ATP + L-Glutamate + Ammonia <=> ADP + Orthophosphate + L-Glutamine (R00253, EC 6.3.1.2). Catalysed by glutamine synthetase: glnA (LG36_2136).
Step 2: L-Glutamine => Carbamoyl phosphate. 2 ATP + L-Glutamine + HCO3- + H2O <=> 2 ADP + Orthophosphate + L-Glutamate + Carbamoyl phosphate (R00575, EC 6.3.5.5). Catalysed by carbamoyl-phosphate synthase large subunit: carB (LG36_1024); carbamoyl-phosphate synthase small subunit: carA (LG36_1550).
Step 3: Carbamoyl phosphate => L-Citrulline. Reaction R01398 (argF, arcB), as in step 1 of module M00844.
Step 4: L-Citrulline => N-(L-Arginino)succinate. Reaction R01954 (argG), as in step 2 of module M00844.
Step 5: N-(L-Arginino)succinate => L-Arginine. Reaction R01086 (argH), as in step 3 of module M00844.
Step 6: L-Arginine => CO2 + Ammonia. Reaction R13308. No gene is listed for this step.

Further reactions:
  N-Acetyl-L-citrulline => L-Citrulline. N-Acetyl-L-citrulline + H2O <=> Acetate + L-Citrulline (R09107, EC 3.5.1.16). Catalysed by acetylornithine deacetylase: argE.
  Ammonia <=> Carbamoyl phosphate. ATP + Ammonia + HCO3- <=> ADP + Carbamoyl phosphate + H2O (R00150, EC 2.7.2.2). Catalysed by carbamate kinase: arcC1 (LG36_1652), arcC2 (LG36_1985), arcC3 (LG36_1986).
  L-Arginine <=> L-Citrulline. L-Arginine + H2O <=> L-Citrulline + Ammonia (R00552, EC 3.5.3.6). Catalysed by arginine deiminase: arcA (LG36_1989).
  L-Glutamine => Ammonia. L-Glutamine + H2O <=> L-Glutamate + Ammonia (R00256, EC 3.5.1.2, 6.3.5.5). Catalysed by carbamoyl-phosphate synthase large subunit: carB; carbamoyl-phosphate synthase small subunit: carA; phosphoribosylformylglycinamidine synthase subunit PurQ / glutaminase: purQ (LG36_0841).
  2-Oxoglutarate => L-Glutamate. L-Alanine + 2-Oxoglutarate <=> Pyruvate + L-Glutamate (R00258, EC 2.6.1.2). Catalysed by alanine-synthesizing transaminase: aspC (LG36_0139).

Modules complete in this genome:
  Ornithine biosynthesis, glutamate => ornithine (M00028)
  Arginine biosynthesis, ornithine => arginine (M00844)
